AGORA 1.03 Vibrio furnissii NCTC 11218: Lipopolysaccharide biosynthesis
Organism: Vibrio furnissii NCTC 11218
30 reactions and 18 genes.

- D-Arabinose 5-phosphate + Water + Phosphoenolpyruvate <=> 3-Deoxy-D-manno-octulosonate 8-phosphate + hydrogenphosphate in the cytosol. 3-deoxy-D-manno-octulosonic-acid 8-phosphate synthease, reversible, encoded by g.3645.peg.787.
- Water + 3-Deoxy-D-manno-octulosonate 8-phosphate => 3-Deoxy-D-manno-2-octulosonate + hydrogenphosphate in the cytosol. 3-deoxy-manno-octulosonate-8-phosphatase (EC 3.1.3.45), encoded by g.3645.peg.4270.
- CTP + 3-Deoxy-D-manno-2-octulosonate => CMP-3-deoxy-D-manno-octulosonate + Diphosphate in the cytosol. 3-deoxy-manno-octulosonate cytidylyltransferase (EC 2.7.7.38), encoded by g.3645.peg.1483 or (g.3645.peg.1293 or g.3645.peg.413).
- CMP-3-deoxy-D-manno-octulosonate + KDO-lipid IV(A) <=> CMP + proton + KDO(2)-lipid IV(A) in the cytosol. 3-deoxy-D-manno-octulosonic acid transferase, encoded by g.3645.peg.263.
- Dodecanoyl-ACP (n-C12:0ACP) + KDO(2)-lipid IV(A) => acyl carrier protein + KDO(2)-lipid IV(A) with laurate in the cytosol. Endotoxin Synthesis (lauroyl transferase) (EC 2.3.1.241), encoded by g.3645.peg.981.
- KDO(2)-lipid IV(A) with laurate + Myristoyl-ACP (n-C14:0ACP) => acyl carrier protein + KDO(2)-lipid (A) in the cytosol. Endotoxin Synthesis (myristoyl transferase) (EC 2.3.1.243), encoded by g.3645.peg.28.
- ADP-L-glycero-D-manno-heptose + KDO(2)-lipid (A) => ADP + proton + heptosyl-kdo2-lipidA in the cytosol. heptosyltransferase I (LPS core synthesis) (EC 2.4), encoded by g.3645.peg.483.
- ADP-L-glycero-D-manno-heptose + heptosyl-kdo2-lipidA => ADP + proton + heptosyl-heptosyl-kdo2-lipidA in the cytosol. heptosyltransferase II (LPS core synthesis) (EC 2), encoded by g.3645.peg.936.
- ATP + heptosyl-heptosyl-kdo2-lipidA => ADP + proton + phospho-heptosyl-heptosyl-kdo2-lipidA in the cytosol. LPS heptose kinase I (LPS core synthesis), encoded by unknown gene.
- ADP-L-glycero-D-manno-heptose + phospho-heptosyl-heptosyl-kdo2-lipidA => ADP + proton + heptosyl-phospho-heptosyl-heptosyl-kdo2-lipidA in the cytosol. heptosyltransferase III (LPS core synthesis), encoded by g.3645.peg.696.
- ATP + heptosyl-phospho-heptosyl-heptosyl-kdo2-lipidA => ADP + proton + phospho-heptosyl-phospho-heptosyl-heptosyl-kdo2-lipidA in the cytosol. LPS heptose kinase II (LPS core synthesis), encoded by unknown gene.
- CMP-3-deoxy-D-manno-octulosonate + phospho-heptosyl-phospho-heptosyl-heptosyl-kdo2-lipidA => CMP + proton + kdo-phospho-heptosyl-phospho-heptosyl-heptosyl-kdo2-lipidA in the cytosol. 3-deoxy-D-manno-octulosonic acid transferase III (LPS core biosynthesis), encoded by unknown gene.
- dTDP-L-rhamnose + kdo-phospho-heptosyl-phospho-heptosyl-heptosyl-kdo2-lipidA => dTDP + proton + inner core oligosaccharide lipid A (E coli) in the cytosol. rhamnosyltransferase I (LPS core biosynthesis), encoded by unknown gene.
- inner core oligosaccharide lipid A (E coli) + UDPglucose => glucosyl-inner core oligosaccharide lipid A + proton + UDP in the cytosol. glucosyltransferase I (LPS core synthesis), encoded by unknown gene.
- glucosyl-inner core oligosaccharide lipid A + UDPglucose => galactosyl-glucosyl-inner core oligosaccharide lipid A + proton + UDP in the cytosol. galactosyltransferase I (LPS core synthesis), encoded by unknown gene.
- galactosyl-glucosyl-inner core oligosaccharide lipid A + UDPglucose => glucosyl-galactosyl-glucosyl-inner core oligosaccharide lipid A + proton + UDP in the cytosol. glucosyltransferase II (LPS core synthesis), encoded by unknown gene.
- glucosyl-galactosyl-glucosyl-inner core oligosaccharide lipid A + UDPglucose => glucosyl-glucosyl-galactosyl-glucosyl-inner core oligosaccharide lipid A + proton + UDP in the cytosol. glucosyltransferase III (LPS core synthesis), encoded by unknown gene.
- ADP-L-glycero-D-manno-heptose + glucosyl-glucosyl-galactosyl-glucosyl-inner core oligosaccharide lipid A => ADP + core oligosaccharide lipid A + proton in the cytosol. heptosyltransferase IV (LPS core synthesis) (EC 2.4.1.56), encoded by unknown gene.
- CMP-3-deoxy-D-manno-octulosonate + 2,3,23-Tetrakis(beta-hydroxymyristoyl)-D-glucosaminyl-1,6-beta-D-glucosamine 1,4-bisphosphate => CMP + proton + KDO-lipid IV(A) in the cytosol. 3-deoxy-D-manno-octulosonic acid transferase (EC 2.4.99.12), encoded by g.3645.peg.263.
- Sedoheptulose 7-phosphate <=> D-Glycero-D-manno-heptose 7-phosphate in the cytosol. sedoheptulose 7-phosphate isomerase (reversible), encoded by unknown gene.
- ATP + D-Glycero-D-manno-heptose 7-phosphate => ADP + D-Glycero-D-manno-heptose 1,7-bisphosphate + proton in the cytosol. D-glycero-D-manno-heptose 7-phosphate kinase, encoded by unknown gene.
- D-Glycero-D-manno-heptose 1,7-bisphosphate + Water => D-Glycero-D-manno-heptose 1-phosphate + hydrogenphosphate in the cytosol. D-glycero-D-manno-heptose 1,7-bisphosphate phosphatase, encoded by g.3645.peg.1923.
- ATP + D-Glycero-D-manno-heptose 1-phosphate + proton => ADP-D-glycero-D-manno-heptose + Diphosphate in the cytosol. D-glycero-D-manno-hepose 1-phosphate adenyltransferase (EC 2.7.7.70), encoded by unknown gene.
- ADP-D-glycero-D-manno-heptose => ADP-L-glycero-D-manno-heptose in the cytosol. ADP-D-glycero-D-manno-heptose epimerase (EC 5.1.3.20), encoded by g.3645.peg.316.
- dTDP-4-dehydro-6-deoxy-L-mannose(2-) + proton + Nicotinamide adenine dinucleotide phosphate - reduced <=> dTDP-L-rhamnose + Nicotinamide adenine dinucleotide phosphate in the cytosol. dTDP-4-dehydrorhamnose reductase, reversible, encoded by unknown gene.
- Water + UDP-3-O-(3-hydroxytetradecanoyl)-N-acetylglucosamine => acetate + UDP-3-O-(3-hydroxytetradecanoyl)-D-glucosamine in the cytosol. UDP-3-O-acetylglucosamine deacetylase (EC 3.5.1.108), encoded by g.3645.peg.2474.
- (R)-3-Hydroxytetradecanoyl-[acyl-carrier protein] + UDP-3-O-(3-hydroxytetradecanoyl)-D-glucosamine => acyl carrier protein + proton + UDP-2,3-bis(3-hydroxytetradecanoyl)glucosamine in the cytosol. UDP-3-O-(3-hydroxymyristoyl)glucosamine acyltransferase (EC 2.3.1.191), encoded by g.3645.peg.255.
- 2,3-Bis(3-hydroxytetradecanoyl)-beta-D-glucosaminyl 1-phosphate + UDP-2,3-bis(3-hydroxytetradecanoyl)glucosamine => proton + Lipid A Disaccharide + UDP in the cytosol. Lipid A disaccaride synthase (EC 2.4.1.182), encoded by g.3645.peg.903.
- ATP + Lipid A Disaccharide => ADP + proton + 2,3,23-Tetrakis(beta-hydroxymyristoyl)-D-glucosaminyl-1,6-beta-D-glucosamine 1,4-bisphosphate in the cytosol. Tetraacyldisaccharide 4kinase (EC 2.7.1.130), encoded by g.3645.peg.1702.
- Water + UDP-2,3-bis(3-hydroxytetradecanoyl)glucosamine => 2 proton + 2,3-Bis(3-hydroxytetradecanoyl)-beta-D-glucosaminyl 1-phosphate + UMP in the cytosol. UDP-sugar hydrolase (EC 3.6.1.54), encoded by g.3645.peg.1703.

Genes: g.3645.peg.316, g.3645.peg.263, g.3645.peg.981, g.3645.peg.28, g.3645.peg.1923, g.3645.peg.483, g.3645.peg.936, g.3645.peg.696, g.3645.peg.1483, g.3645.peg.1293, g.3645.peg.413, g.3645.peg.4270, g.3645.peg.787, g.3645.peg.903, g.3645.peg.1702, g.3645.peg.255, g.3645.peg.2474, g.3645.peg.1703